Thiamine metabolism in Pantoea sp. 3.5.1
Subsystem of Pantoea_sp_3_5_1 (RamanLab/Metabolic-Modelling-of-the-ISS-Microbiome), a genome-scale metabolic model of Pantoea sp. 3.5.1. It holds 6 reactions and 5 genes.
The model file names no subsystems; reactions are grouped by the subsystem or pathway that their identifiers have in BiGG, VMH, KEGG or MetaCyc, so a group may be only a fragment of its pathway.

1. ATP:4-amino-5-hydroxymethyl-2-methylpyrimidine 5-phosphotransferase (rxn02484_c0), EC 2.7.1.49
   ATP + Toxopyrimidine ⇌ ADP + H+ + 4-Amino-5-phosphomethyl-2-methylpyrimidine  (cytosol)
   Genes: EP46_02100

2. ATP:4-amino-2-methyl-5-phosphomethylpyrimidine phosphotransferase (rxn03108_c0), EC 2.7.4.7
   ATP + H+ + 4-Amino-5-phosphomethyl-2-methylpyrimidine ⇌ ADP + 4-Amino-2-methyl-5-diphosphomethylpyrimidine  (cytosol)
   Genes: EP46_02100

3. 1-Deoxy-D-xylulose-5-phosphate pyruvate-lyase (carboxylating) (rxn03909_c0), EC 2.2.1.7
   Pyruvate + H+ + Glyceraldehyde3-phosphate → CO2 + 1-deoxy-D-xylulose5-phosphate  (cytosol)
   Genes: EP46_09960

4. ATP:4-methyl-5-(2-hydroxyethyl)-thiazole 2-phosphotransferase (rxn03075_c0), EC 2.7.1.50
   ATP + 4-Methyl-5--2-hydroxyethyl-thiazole ⇌ ADP + H+ + 4-Methyl-5--2-phosphoethyl-thiazole  (cytosol)
   Genes: EP46_02095

5. ATP:thiamine phosphotransferase (rxn01538_c0), EC 2.7.1.89
   ATP + Thiamin ⇌ ADP + H+ + Thiamine phosphate  (cytosol)
   Genes: EP46_06985

6. ATP:thiamin-phosphate phosphotransferase (rxn00438_c0), EC 2.7.4.16
   ATP + H+ + Thiamine phosphate ⇌ ADP + TPP  (cytosol)
   Genes: EP46_09975